Pathway: Metabolic pathways - Altererythrobacter sp. B11 (part 2 of 8)
KEGG pathway alb01100
Organism: Altererythrobacter sp. B11 (Prokaryotes > Bacteria > Alphaproteobacteria > Altererythrobacter)
Projected from a reference pathway through KEGG orthologs, so not all of it need apply to this organism.

Benzoate degradation, benzoate => catechol / methylbenzoate => methylcatechol (module M00551, complete in this genome)
6. 1,2-Dihydroxy-6-methylcyclohexa-3,5-dienecarboxylate <=> 2,3-Dihydroxytoluene. 1,2-Dihydroxy-6-methylcyclohexa-3,5-dienecarboxylate + NAD+ <=> 2,3-Dihydroxytoluene + NADH + CO2 + H+ (R05314, EC 1.3.1.68). Catalysed by dihydroxycyclohexadiene carboxylate dehydrogenase: AEB_P2434.
7. New starting compound: m-Methylbenzoate <=> 1,6-Dihydroxy-5-methylcyclohexa-2,4-dienecarboxylate. m-Methylbenzoate + NADH + Oxygen + H+ <=> 1,6-Dihydroxy-5-methylcyclohexa-2,4-dienecarboxylate + NAD+ (R05665, EC 1.14.12.-). Catalysed by benzoate/toluate 1,2-dioxygenase subunit alpha: AEB_P2437; benzoate/toluate 1,2-dioxygenase subunit beta: AEB_P2436; benzoate/toluate 1,2-dioxygenase reductase component: AEB_P2435.
8. 1,6-Dihydroxy-5-methylcyclohexa-2,4-dienecarboxylate <=> 2,3-Dihydroxytoluene. 1,6-Dihydroxy-5-methylcyclohexa-2,4-dienecarboxylate + NAD+ <=> 2,3-Dihydroxytoluene + CO2 + NADH + H+ (R05309, EC 1.3.1.-). Catalysed by dihydroxycyclohexadiene carboxylate dehydrogenase: AEB_P2434.

Shikimate pathway, phosphoenolpyruvate + erythrose-4P => chorismate (module M00022, complete in this genome)
1. Phosphoenolpyruvate + D-Erythrose 4-phosphate <=> 2-Dehydro-3-deoxy-D-arabino-heptonate 7-phosphate. Phosphoenolpyruvate + D-Erythrose 4-phosphate + H2O <=> 2-Dehydro-3-deoxy-D-arabino-heptonate 7-phosphate + Orthophosphate (R01826, EC 2.5.1.54). Catalysed by 3-deoxy-7-phosphoheptulonate synthase: AEB_P1473.
2. 2-Dehydro-3-deoxy-D-arabino-heptonate 7-phosphate <=> 3-Dehydroquinate. 2-Dehydro-3-deoxy-D-arabino-heptonate 7-phosphate <=> 3-Dehydroquinate + Orthophosphate (R03083, EC 4.2.3.4). Catalysed by 3-dehydroquinate synthase: AEB_P1988.
3. 3-Dehydroquinate <=> 3-Dehydroshikimate. 3-Dehydroquinate <=> 3-Dehydroshikimate + H2O (R03084, EC 4.2.1.10). Catalysed by 3-dehydroquinate dehydratase II: AEB_P2805.
4. 3-Dehydroshikimate <=> Shikimate. Shikimate + NADP+ <=> 3-Dehydroshikimate + NADPH + H+ (R02413, EC 1.1.1.25). Catalysed by shikimate dehydrogenase: AEB_P0591.
5. Shikimate <=> Shikimate 3-phosphate. ATP + Shikimate <=> ADP + Shikimate 3-phosphate (R02412, EC 2.7.1.71). Catalysed by shikimate kinase: AEB_P1989.
6. Shikimate 3-phosphate <=> 5-O-(1-Carboxyvinyl)-3-phosphoshikimate. Phosphoenolpyruvate + Shikimate 3-phosphate <=> Orthophosphate + 5-O-(1-Carboxyvinyl)-3-phosphoshikimate (R03460, EC 2.5.1.19). Catalysed by 3-phosphoshikimate 1-carboxyvinyltransferase: AEB_P1553.
7. 5-O-(1-Carboxyvinyl)-3-phosphoshikimate <=> Chorismate. 5-O-(1-Carboxyvinyl)-3-phosphoshikimate <=> Chorismate + Orthophosphate (R01714, EC 4.2.3.5). Catalysed by chorismate synthase: AEB_P3570.

UDP-MurNAc biosynthesis, Fru-6P => UDP-MurNAc (module M00995, complete in this genome)
1. D-Fructose 6-phosphate <=> D-Glucosamine 6-phosphate. L-Glutamine + D-Fructose 6-phosphate <=> L-Glutamate + D-Glucosamine 6-phosphate (R00768, EC 2.6.1.16). Catalysed by glutamine---fructose-6-phosphate transaminase (isomerizing): AEB_P1717.
2. D-Glucosamine 6-phosphate <=> alpha-D-Glucosamine 1-phosphate. alpha-D-Glucosamine 1-phosphate <=> D-Glucosamine 6-phosphate (R02060, EC 5.4.2.10). Catalysed by phosphoglucosamine mutase: AEB_P3527.
3. alpha-D-Glucosamine 1-phosphate <=> N-Acetyl-alpha-D-glucosamine 1-phosphate. Acetyl-CoA + alpha-D-Glucosamine 1-phosphate <=> CoA + N-Acetyl-alpha-D-glucosamine 1-phosphate (R05332, EC 2.3.1.157). Catalysed by bifunctional UDP-N-acetylglucosamine pyrophosphorylase / glucosamine-1-phosphate N-acetyltransferase: AEB_P1716.
4. N-Acetyl-alpha-D-glucosamine 1-phosphate <=> UDP-N-acetyl-alpha-D-glucosamine. UTP + N-Acetyl-alpha-D-glucosamine 1-phosphate <=> Diphosphate + UDP-N-acetyl-alpha-D-glucosamine (R00416, EC 2.7.7.23). Catalysed by bifunctional UDP-N-acetylglucosamine pyrophosphorylase / glucosamine-1-phosphate N-acetyltransferase: AEB_P1716.
5. UDP-N-acetyl-alpha-D-glucosamine <=> UDP-N-acetyl-3-(1-carboxyvinyl)-D-glucosamine. Phosphoenolpyruvate + UDP-N-acetyl-alpha-D-glucosamine <=> UDP-N-acetyl-3-(1-carboxyvinyl)-D-glucosamine + Orthophosphate (R00660, EC 2.5.1.7). Catalysed by UDP-N-acetylglucosamine 1-carboxyvinyltransferase: AEB_P2001.
6. UDP-N-acetyl-3-(1-carboxyvinyl)-D-glucosamine <=> UDP-N-acetylmuramate. UDP-N-acetylmuramate + NAD+ <=> UDP-N-acetyl-3-(1-carboxyvinyl)-D-glucosamine + NADH + H+ (R03191, EC 1.3.1.98). Catalysed by UDP-N-acetylmuramate dehydrogenase: AEB_P3249. Alternatively: UDP-N-acetylmuramate + NADP+ <=> UDP-N-acetyl-3-(1-carboxyvinyl)-D-glucosamine + NADPH + H+ (R03192, EC 1.3.1.98). Catalysed by UDP-N-acetylmuramate dehydrogenase: AEB_P3249.

Tryptophan biosynthesis, chorismate => tryptophan (module M00023, complete in this genome)
1. Chorismate <=> Anthranilate. Chorismate + Ammonia <=> Anthranilate + Pyruvate + H2O (R00985, EC 4.1.3.27). Catalysed by anthranilate synthase component I: AEB_P2172; anthranilate synthase component II: AEB_P2171. Alternatively: Chorismate + L-Glutamine <=> Anthranilate + Pyruvate + L-Glutamate (R00986, EC 4.1.3.27). Catalysed by anthranilate synthase component I: AEB_P2172; anthranilate synthase component II: AEB_P2171.
2. Anthranilate <=> N-(5-Phospho-D-ribosyl)anthranilate. N-(5-Phospho-D-ribosyl)anthranilate + Diphosphate <=> Anthranilate + 5-Phospho-alpha-D-ribose 1-diphosphate (R01073, EC 2.4.2.18). Catalysed by anthranilate phosphoribosyltransferase: AEB_P2170.
3. N-(5-Phospho-D-ribosyl)anthranilate <=> 1-(2-Carboxyphenylamino)-1-deoxy-D-ribulose 5-phosphate (R03509, EC 5.3.1.24). Catalysed by phosphoribosylanthranilate isomerase: AEB_P1530.
4. 1-(2-Carboxyphenylamino)-1-deoxy-D-ribulose 5-phosphate <=> Indoleglycerol phosphate. 1-(2-Carboxyphenylamino)-1-deoxy-D-ribulose 5-phosphate <=> Indoleglycerol phosphate + CO2 + H2O (R03508, EC 4.1.1.48). Catalysed by indole-3-glycerol phosphate synthase: AEB_P2169.
5. Indoleglycerol phosphate <=> L-Tryptophan. L-Serine + Indoleglycerol phosphate <=> L-Tryptophan + D-Glyceraldehyde 3-phosphate + H2O (R02722, EC 4.2.1.20). Catalysed by tryptophan synthase alpha chain: AEB_P1527; tryptophan synthase beta chain: AEB_P1529.

Threonine biosynthesis, aspartate => homoserine => threonine (module M00018, complete in this genome)
1. L-Aspartate <=> 4-Phospho-L-aspartate. Reaction R00480 (AEB_P0217, AEB_P3388), as in step 1 of module M00016.
2. 4-Phospho-L-aspartate <=> L-Aspartate 4-semialdehyde. Reaction R02291 (AEB_P1563), as in step 2 of module M00016.
3. L-Aspartate 4-semialdehyde <=> L-Homoserine. L-Homoserine + NAD+ <=> L-Aspartate 4-semialdehyde + NADH + H+ (R01773, EC 1.1.1.3). Catalysed by homoserine dehydrogenase: AEB_P0694. Alternatively: L-Homoserine + NADP+ <=> L-Aspartate 4-semialdehyde + NADPH + H+ (R01775, EC 1.1.1.3). Catalysed by homoserine dehydrogenase: AEB_P0694.
4. L-Homoserine <=> O-Phospho-L-homoserine. ATP + L-Homoserine <=> ADP + O-Phospho-L-homoserine (R01771, EC 2.7.1.39). Catalysed by homoserine kinase type II: AEB_P3295.
5. O-Phospho-L-homoserine <=> L-Threonine. O-Phospho-L-homoserine + H2O <=> L-Threonine + Orthophosphate (R01466, EC 4.2.3.1). Catalysed by threonine synthase: AEB_P1407.

Lycopene biosynthesis, geranylgeranyl-PP => lycopene (module M00097, complete in this genome)
1. Geranylgeranyl diphosphate <=> Prephytoene diphosphate. 2 Geranylgeranyl diphosphate <=> Diphosphate + Prephytoene diphosphate (R02065, EC 2.5.1.32). Catalysed by 15-cis-phytoene synthase: AEB_P3493.
2. Prephytoene diphosphate <=> 15-cis-Phytoene. Prephytoene diphosphate <=> Diphosphate + 15-cis-Phytoene (R04218, EC 2.5.1.32). Catalysed by 15-cis-phytoene synthase: AEB_P3493.
3. 15-cis-Phytoene <=> 15,9'-dicis-Phytofluene. Reaction R09653. No gene is listed for this step.
4. 15,9'-dicis-Phytofluene <=> 9,15,9'-tricis-zeta-Carotene. Reaction R09654. No gene is listed for this step.
5. 9,15,9'-tricis-zeta-Carotene <=> 9,9'-dicis-zeta-Carotene. Reaction R09655. No gene is listed for this step.
6. 9,9'-dicis-zeta-Carotene <=> 7,9,9'-tricis-Neurosporene. Reaction R09656. No gene is listed for this step.
7. 7,9,9'-tricis-Neurosporene <=> 7,9,7',9'-tetracis-Lycopene. Reaction R09658. No gene is listed for this step.
8. 7,9,7',9'-tetracis-Lycopene <=> Lycopene. Reaction R07512. No gene is listed for this step.
9. From the product of step 2: 15-cis-Phytoene <=> all-trans-Phytofluene. 15-cis-Phytoene + Acceptor <=> all-trans-Phytofluene + Reduced acceptor (R09692, EC 1.3.99.28, 1.3.99.29, 1.3.99.31). Catalysed by phytoene desaturase: AEB_P3491.
10. all-trans-Phytofluene <=> all-trans-zeta-Carotene. all-trans-Phytofluene + Acceptor <=> all-trans-zeta-Carotene + Reduced acceptor (R04787, EC 1.3.99.28, 1.3.99.29, 1.3.99.31). Catalysed by phytoene desaturase: AEB_P3491.
11. all-trans-zeta-Carotene <=> all-trans-Neurosporene. all-trans-zeta-Carotene + Reduced acceptor + Oxygen <=> all-trans-Neurosporene + 2 H2O + Acceptor (R04798, EC 1.3.99.26, 1.3.99.28, 1.3.99.31). Catalysed by phytoene desaturase: AEB_P3491.
12. all-trans-Neurosporene <=> Lycopene. all-trans-Neurosporene + Reduced acceptor + Oxygen <=> Lycopene + Acceptor + 2 H2O (R04800, EC 1.3.99.26, 1.3.99.31). Catalysed by phytoene desaturase: AEB_P3491.

Pyrimidine deoxyribonucleotide biosynthesis, UDP => dTTP (module M00938, complete in this genome)
1. UDP <=> dUDP. Reaction R02018 (AEB_P0196, AEB_P0193), as in step 7 of module M00053.
2. dUDP <=> dUTP. Reaction R02331 (AEB_P1707), as in step 8 of module M00053.
3. dUTP <=> dUMP. dUTP + H2O <=> dUMP + Diphosphate (R02100, EC 3.6.1.23). Catalysed by dUTP diphosphatase: AEB_P3581.
4. dUMP <=> dTMP. dUMP + 5,10-Methylenetetrahydrofolate <=> Dihydrofolate + dTMP (R02101, EC 2.1.1.45). Catalysed by thymidylate synthase: AEB_P1786.
5. dTMP <=> dTDP. ATP + dTMP <=> ADP + dTDP (R02094, EC 2.7.4.9). Catalysed by dTMP kinase: AEB_P2262.
6. dTDP <=> dTTP. ATP + dTDP <=> ADP + dTTP (R02093, EC 2.7.4.6). Catalysed by nucleoside-diphosphate kinase: AEB_P1707.

Adenine ribonucleotide degradation, AMP => Urate (module M00958, complete in this genome)
1. AMP <=> IMP. Reaction R00181. No gene is listed for this step.
2. IMP <=> Inosine. IMP + H2O <=> Inosine + Orthophosphate (R01126, EC 3.1.3.5). Catalysed by 5'-nucleotidase: AEB_P1959; 5'-nucleotidase: AEB_P0970; 5'/3'-nucleotidase: AEB_P1261.
3. From the substrate of step 1: AMP <=> Adenosine. AMP + H2O <=> Adenosine + Orthophosphate (R00183, EC 3.1.3.5). Catalysed by 5'-nucleotidase: AEB_P1959; 5'-nucleotidase: AEB_P0970; 5'/3'-nucleotidase: AEB_P1261.
4. Adenosine <=> Inosine. Adenosine + H2O <=> Inosine + Ammonia (R01560, EC 3.5.4.4). Catalysed by adenosine deaminase: AEB_P2974; purine-nucleoside/S-methyl-5'-thioadenosine phosphorylase / adenosine deaminase: AEB_P0491.
5. Inosine <=> Hypoxanthine. Inosine + Orthophosphate <=> Hypoxanthine + alpha-D-Ribose 1-phosphate (R01863, EC 2.4.2.1). Catalysed by purine-nucleoside/S-methyl-5'-thioadenosine phosphorylase / adenosine deaminase: AEB_P0491.
6. Hypoxanthine <=> Xanthine. Hypoxanthine + NAD+ + H2O <=> Xanthine + NADH + H+ (R01768, EC 1.17.1.4). Catalysed by xanthine dehydrogenase YagR molybdenum-binding subunit: AEB_P1719, AEB_P3040; xanthine dehydrogenase YagS FAD-binding subunit: AEB_P1720, AEB_P3041; xanthine dehydrogenase small subunit: AEB_P2962; xanthine dehydrogenase large subunit: AEB_P2963; xanthine dehydrogenase YagT iron-sulfur-binding subunit: AEB_P1721, AEB_P3042.
7. Xanthine <=> Urate. Xanthine + NAD+ + H2O <=> Urate + NADH + H+ (R02103, EC 1.17.1.4). Catalysed by xanthine dehydrogenase YagR molybdenum-binding subunit: AEB_P1719, AEB_P3040; xanthine dehydrogenase YagS FAD-binding subunit: AEB_P1720, AEB_P3041; xanthine dehydrogenase small subunit: AEB_P2962; xanthine dehydrogenase large subunit: AEB_P2963; xanthine dehydrogenase YagT iron-sulfur-binding subunit: AEB_P1721, AEB_P3042.

Ornithine biosynthesis, glutamate => ornithine (module M00028, complete in this genome)
1. L-Glutamate <=> N-Acetyl-L-glutamate. Acetyl-CoA + L-Glutamate <=> CoA + N-Acetyl-L-glutamate (R00259, EC 2.3.1.1). Catalysed by glutamate N-acetyltransferase / amino-acid N-acetyltransferase: AEB_P2012.
2. N-Acetyl-L-glutamate <=> N-Acetyl-L-glutamate 5-phosphate. ATP + N-Acetyl-L-glutamate <=> ADP + N-Acetyl-L-glutamate 5-phosphate (R02649, EC 2.7.2.8). Catalysed by acetylglutamate kinase: AEB_P0258.
3. N-Acetyl-L-glutamate 5-phosphate <=> N-Acetyl-L-glutamate 5-semialdehyde. N-Acetyl-L-glutamate 5-semialdehyde + Orthophosphate + NADP+ <=> N-Acetyl-L-glutamate 5-phosphate + NADPH + H+ (R03443, EC 1.2.1.38). Catalysed by N-acetyl-gamma-glutamyl-phosphate reductase: AEB_P3274.
4. N-Acetyl-L-glutamate 5-semialdehyde <=> N-Acetylornithine. N-Acetylornithine + 2-Oxoglutarate <=> N-Acetyl-L-glutamate 5-semialdehyde + L-Glutamate (R02283, EC 2.6.1.11). Catalysed by acetylornithine/N-succinyldiaminopimelate aminotransferase: AEB_P0715.
5. N-Acetylornithine <=> L-Ornithine. N-Acetylornithine + L-Glutamate <=> L-Ornithine + N-Acetyl-L-glutamate (R02282, EC 2.3.1.35). Catalysed by glutamate N-acetyltransferase / amino-acid N-acetyltransferase: AEB_P2012.

Guanine ribonucleotide biosynthesis, IMP => GDP,GTP (module M00050, complete in this genome)
1. IMP <=> Xanthosine 5'-phosphate. IMP + NAD+ + H2O <=> Xanthosine 5'-phosphate + NADH + H+ (R01130, EC 1.1.1.205). Catalysed by IMP dehydrogenase: AEB_P1608.
2. Xanthosine 5'-phosphate <=> GMP. ATP + Xanthosine 5'-phosphate + Ammonia <=> AMP + Diphosphate + GMP (R01230, EC 6.3.5.2). Catalysed by GMP synthase (glutamine-hydrolysing): AEB_P0272. Alternatively: ATP + Xanthosine 5'-phosphate + L-Glutamine + H2O <=> AMP + Diphosphate + GMP + L-Glutamate (R01231, EC 6.3.5.2). Catalysed by GMP synthase (glutamine-hydrolysing): AEB_P0272.
3. GMP <=> GDP. ATP + GMP <=> ADP + GDP (R00332, EC 2.7.4.8). Catalysed by guanylate kinase: AEB_P3463.
4. GDP <=> GTP. ATP + GDP <=> ADP + GTP (R00330, EC 2.7.4.6). Catalysed by nucleoside-diphosphate kinase: AEB_P1707.

Pyrimidine ribonucleotide biosynthesis, UMP => UDP/UTP,CDP/CTP (module M00052, complete in this genome)
1. UMP <=> UDP. ATP + UMP <=> ADP + UDP (R00158, EC 2.7.4.22). Catalysed by uridylate kinase: AEB_P2769.
2. UDP <=> UTP. ATP + UDP <=> ADP + UTP (R00156, EC 2.7.4.6). Catalysed by nucleoside-diphosphate kinase: AEB_P1707.
3. UTP <=> CTP. ATP + UTP + Ammonia <=> ADP + Orthophosphate + CTP (R00571, EC 6.3.4.2). Catalysed by CTP synthase: AEB_P2176. Alternatively: ATP + UTP + L-Glutamine + H2O <=> ADP + Orthophosphate + CTP + L-Glutamate (R00573, EC 6.3.4.2). Catalysed by CTP synthase: AEB_P2176.
4. CTP <=> CDP. ATP + CDP <=> ADP + CTP (R00570, EC 2.7.4.6). Catalysed by nucleoside-diphosphate kinase: AEB_P1707.

Ectoine biosynthesis, aspartate => ectoine (module M00033, complete in this genome)
1. L-Aspartate <=> 4-Phospho-L-aspartate. Reaction R00480 (AEB_P0217, AEB_P3388), as in step 1 of module M00016.
2. 4-Phospho-L-aspartate <=> L-Aspartate 4-semialdehyde. Reaction R02291 (AEB_P1563), as in step 2 of module M00016.
3. L-Aspartate 4-semialdehyde <=> L-2,4-Diaminobutanoate. L-Glutamate + L-Aspartate 4-semialdehyde <=> 2-Oxoglutarate + L-2,4-Diaminobutanoate (R06977, EC 2.6.1.76). Catalysed by diaminobutyrate-2-oxoglutarate transaminase: AEB_P3385.
4. L-2,4-Diaminobutanoate <=> N(gamma)-Acetyldiaminobutyrate. L-2,4-Diaminobutanoate + Acetyl-CoA <=> N(gamma)-Acetyldiaminobutyrate + CoA (R06978, EC 2.3.1.178). Catalysed by L-2,4-diaminobutyric acid acetyltransferase: AEB_P3384.
5. N(gamma)-Acetyldiaminobutyrate <=> Ectoine. N(gamma)-Acetyldiaminobutyrate <=> H2O + Ectoine (R06979, EC 4.2.1.108). Catalysed by L-ectoine synthase: AEB_P3386.

Histidine degradation, histidine => N-formiminoglutamate => glutamate (module M00045, complete in this genome)
1. L-Histidine <=> Urocanate. L-Histidine <=> Urocanate + Ammonia (R01168, EC 4.3.1.3). Catalysed by histidine ammonia-lyase: AEB_P2524.
2. Urocanate <=> 4-Imidazolone-5-propanoate. 4-Imidazolone-5-propanoate <=> Urocanate + H2O (R02914, EC 4.2.1.49). Catalysed by urocanate hydratase: AEB_P2526.
3. 4-Imidazolone-5-propanoate <=> N-Formimino-L-glutamate. 4-Imidazolone-5-propanoate + H2O <=> N-Formimino-L-glutamate (R02288, EC 3.5.2.7). Catalysed by imidazolonepropionase: AEB_P2523.
4. N-Formimino-L-glutamate <=> N-Formyl-L-glutamate. N-Formimino-L-glutamate + H2O <=> N-Formyl-L-glutamate + Ammonia (R02286, EC 3.5.3.13). Catalysed by formimidoylglutamate deiminase: AEB_P2522.
5. N-Formyl-L-glutamate <=> L-Glutamate. N-Formyl-L-glutamate + H2O <=> Formate + L-Glutamate (R00525, EC 3.5.1.68). Catalysed by N-formylglutamate deformylase: AEB_P2525.

NAD biosynthesis, aspartate => quinolinate => NAD (module M00115, complete in this genome)
1. L-Aspartate <=> Iminoaspartate. L-Aspartate + Oxygen <=> Iminoaspartate + Hydrogen peroxide (R00481, EC 1.4.3.16). Catalysed by L-aspartate oxidase: AEB_P0199.
2. Iminoaspartate <=> Quinolinate. Quinolinate + 2 H2O + Orthophosphate <=> Iminoaspartate + Glycerone phosphate (R04292, EC 2.5.1.72). Catalysed by quinolinate synthase: AEB_P1235.
3. Quinolinate <=> Nicotinate D-ribonucleotide. Nicotinate D-ribonucleotide + Diphosphate + CO2 <=> Quinolinate + 5-Phospho-alpha-D-ribose 1-diphosphate (R03348, EC 2.4.2.19). Catalysed by nicotinate-nucleotide pyrophosphorylase (carboxylating): AEB_P0647.
4. Nicotinate D-ribonucleotide <=> Deamino-NAD+. ATP + Nicotinate D-ribonucleotide <=> Diphosphate + Deamino-NAD+ (R03005, EC 2.7.7.18). Catalysed by nicotinate-nucleotide adenylyltransferase: AEB_P0547.
5. Deamino-NAD+ <=> NAD+. ATP + Deamino-NAD+ + L-Glutamine + H2O <=> AMP + Diphosphate + NAD+ + L-Glutamate (R00257, EC 6.3.5.1). Catalysed by NAD+ synthase (glutamine-hydrolysing): AEB_P1693.

Pentose phosphate pathway, non-oxidative phase, fructose-6P => ribose-5P (module M00007, complete in this genome)
1. D-Fructose 6-phosphate + D-Glyceraldehyde 3-phosphate <=> D-Erythrose 4-phosphate + D-Xylulose 5-phosphate (R01067, EC 2.2.1.1). Catalysed by transketolase: AEB_P1794.
2. D-Erythrose 4-phosphate + D-Fructose 6-phosphate <=> Sedoheptulose 7-phosphate + D-Glyceraldehyde 3-phosphate. Sedoheptulose 7-phosphate + D-Glyceraldehyde 3-phosphate <=> D-Erythrose 4-phosphate + D-Fructose 6-phosphate (R08575, EC 2.2.1.2). Catalysed by transaldolase: AEB_P2837.
3. Sedoheptulose 7-phosphate + D-Glyceraldehyde 3-phosphate <=> D-Ribose 5-phosphate + D-Xylulose 5-phosphate (R01641, EC 2.2.1.1). Catalysed by transketolase: AEB_P1794.
4. D-Xylulose 5-phosphate <=> D-Ribulose 5-phosphate. D-Ribulose 5-phosphate <=> D-Xylulose 5-phosphate (R01529, EC 5.1.3.1). Catalysed by ribulose-phosphate 3-epimerase: AEB_P0387.
5. D-Ribulose 5-phosphate <=> D-Ribose 5-phosphate. D-Ribose 5-phosphate <=> D-Ribulose 5-phosphate (R01056, EC 5.3.1.6). Catalysed by ribose 5-phosphate isomerase B: AEB_P1879.

Coenzyme A biosynthesis, pantothenate => CoA (module M00120, complete in this genome)
1. Pantothenate <=> D-4'-Phosphopantothenate. ATP + Pantothenate <=> ADP + D-4'-Phosphopantothenate (R03018, EC 2.7.1.33). Catalysed by type III pantothenate kinase: AEB_P2151.
2. D-4'-Phosphopantothenate <=> (R)-4'-Phosphopantothenoyl-L-cysteine. CTP + D-4'-Phosphopantothenate + L-Cysteine <=> CMP + Diphosphate + (R)-4'-Phosphopantothenoyl-L-cysteine (R04231, EC 6.3.2.5). Catalysed by phosphopantothenoylcysteine decarboxylase / phosphopantothenate---cysteine ligase: AEB_P3582.
3. (R)-4'-Phosphopantothenoyl-L-cysteine <=> Pantetheine 4'-phosphate. (R)-4'-Phosphopantothenoyl-L-cysteine <=> Pantetheine 4'-phosphate + CO2 (R03269, EC 4.1.1.36). Catalysed by phosphopantothenoylcysteine decarboxylase / phosphopantothenate---cysteine ligase: AEB_P3582.
4. Pantetheine 4'-phosphate <=> Dephospho-CoA. ATP + Pantetheine 4'-phosphate <=> Diphosphate + Dephospho-CoA (R03035, EC 2.7.7.3). Catalysed by pantetheine-phosphate adenylyltransferase: AEB_P1866.
5. Dephospho-CoA <=> CoA. ATP + Dephospho-CoA <=> ADP + CoA (R00130, EC 2.7.1.24). Catalysed by dephospho-CoA kinase: AEB_P0592.

Molybdenum cofactor biosynthesis, GTP => molybdenum cofactor (module M00880, complete in this genome)
1. GTP <=> (8S)-3',8-Cyclo-7,8-dihydroguanosine 5'-triphosphate. GTP + S-Adenosyl-L-methionine + Reduced acceptor <=> (8S)-3',8-Cyclo-7,8-dihydroguanosine 5'-triphosphate + 5'-Deoxyadenosine + L-Methionine + Acceptor (R09394, EC 4.1.99.22). Catalysed by GTP 3',8-cyclase: AEB_P1411.
2. (8S)-3',8-Cyclo-7,8-dihydroguanosine 5'-triphosphate <=> Precursor Z. (8S)-3',8-Cyclo-7,8-dihydroguanosine 5'-triphosphate + H2O <=> Precursor Z + Diphosphate (R11372, EC 4.6.1.17). Catalysed by cyclic pyranopterin monophosphate synthase: AEB_P2166.
3. Precursor Z <=> Molybdopterin. Precursor Z + 2 Thiocarboxy-[sulfur-carrier protein] <=> Molybdopterin + 2 Sulfur-carrier protein (R09395, EC 2.8.1.12). Catalysed by molybdopterin synthase catalytic subunit: AEB_P1413.
4. Molybdopterin <=> Adenylated molybdopterin. ATP + Molybdopterin <=> Diphosphate + Adenylated molybdopterin (R09726, EC 2.7.7.75). Catalysed by molybdopterin adenylyltransferase: AEB_P2087.
5. Adenylated molybdopterin <=> Molybdoenzyme molybdenum cofactor. Adenylated molybdopterin + Molybdate <=> Molybdoenzyme molybdenum cofactor + AMP + H2O (R09735, EC 2.10.1.1). Catalysed by molybdopterin molybdotransferase: AEB_P2165.

Adenine ribonucleotide biosynthesis, IMP => ADP,ATP (module M00049, complete in this genome)
1. IMP <=> N6-(1,2-Dicarboxyethyl)-AMP. GTP + IMP + L-Aspartate <=> GDP + Orthophosphate + N6-(1,2-Dicarboxyethyl)-AMP (R01135, EC 6.3.4.4). Catalysed by adenylosuccinate synthase: AEB_P1385.
2. N6-(1,2-Dicarboxyethyl)-AMP <=> AMP. N6-(1,2-Dicarboxyethyl)-AMP <=> Fumarate + AMP (R01083, EC 4.3.2.2). Catalysed by adenylosuccinate lyase: AEB_P1534.
3. AMP <=> ADP. ATP + AMP <=> 2 ADP (R00127, EC 2.7.4.3). Catalysed by adenylate kinase: AEB_P1646.
4. ADP <=> ATP. ATP + NDP <=> ADP + Nucleoside triphosphate (R00331, EC 2.7.4.6). Catalysed by nucleoside-diphosphate kinase: AEB_P1707.

C1-unit interconversion, prokaryotes (module M00140, complete in this genome)
1. Tetrahydrofolate <=> 5,10-Methylenetetrahydrofolate. 5,10-Methylenetetrahydrofolate + Glycine + H2O <=> Tetrahydrofolate + L-Serine (R00945, EC 2.1.2.1). Catalysed by glycine hydroxymethyltransferase: AEB_P1878.
2. 5,10-Methylenetetrahydrofolate <=> 5,10-Methenyltetrahydrofolate. 5,10-Methylenetetrahydrofolate + NADP+ <=> 5,10-Methenyltetrahydrofolate + NADPH (R01220, EC 1.5.1.5). Catalysed by methylenetetrahydrofolate dehydrogenase (NADP+) / methenyltetrahydrofolate cyclohydrolase: AEB_P0994.
3. 5,10-Methenyltetrahydrofolate <=> 10-Formyltetrahydrofolate. 5,10-Methenyltetrahydrofolate + H2O <=> 10-Formyltetrahydrofolate + H+ (R01655, EC 3.5.4.9). Catalysed by methylenetetrahydrofolate dehydrogenase (NADP+) / methenyltetrahydrofolate cyclohydrolase: AEB_P0994.
4. 10-Formyltetrahydrofolate <=> Tetrahydrofolate. Tetrahydrofolate + Formate + ATP <=> ADP + Orthophosphate + 10-Formyltetrahydrofolate (R00943, EC 6.3.4.3). Catalysed by formate--tetrahydrofolate ligase: AEB_P2893.

Entner-Doudoroff pathway, glucose-6P => glyceraldehyde-3P + pyruvate (module M00008, complete in this genome)
1. beta-D-Glucose 6-phosphate <=> D-Glucono-1,5-lactone 6-phosphate. beta-D-Glucose 6-phosphate + NADP+ <=> D-Glucono-1,5-lactone 6-phosphate + NADPH + H+ (R02736, EC 1.1.1.363, 1.1.1.49). Catalysed by glucose-6-phosphate 1-dehydrogenase: AEB_P1251.
2. D-Glucono-1,5-lactone 6-phosphate <=> 6-Phospho-D-gluconate. D-Glucono-1,5-lactone 6-phosphate + H2O <=> 6-Phospho-D-gluconate (R02035, EC 3.1.1.31). Catalysed by 6-phosphogluconolactonase: AEB_P3498; 6-phosphogluconolactonase: AEB_P2696.
3. 6-Phospho-D-gluconate <=> 2-Dehydro-3-deoxy-6-phospho-D-gluconate. 6-Phospho-D-gluconate <=> 2-Dehydro-3-deoxy-6-phospho-D-gluconate + H2O (R02036, EC 4.2.1.12). Catalysed by phosphogluconate dehydratase: AEB_P1250.
4. 2-Dehydro-3-deoxy-6-phospho-D-gluconate <=> D-Glyceraldehyde 3-phosphate + Pyruvate (R05605, EC 4.1.2.14). Catalysed by 2-dehydro-3-deoxyphosphogluconate aldolase / (4S)-4-hydroxy-2-oxoglutarate aldolase: AEB_P1248.

Glycine cleavage system (module M00621, complete in this genome)
1. Glycine + Lipoylprotein <=> [Protein]-S8-aminomethyldihydrolipoyllysine + CO2 (R03425, EC 1.4.4.2). Catalysed by glycine cleavage system P protein (glycine dehydrogenase) subunit 1: AEB_P3401; glycine cleavage system P protein (glycine dehydrogenase) subunit 2: AEB_P3402.
2. [Protein]-S8-aminomethyldihydrolipoyllysine + Tetrahydrofolate <=> Dihydrolipoylprotein + 5,10-Methylenetetrahydrofolate + Ammonia (R04125, EC 2.1.2.10). Catalysed by glycine cleavage system T protein (aminomethyltransferase): AEB_P3399.
3. Dihydrolipoylprotein <=> Lipoylprotein. Dihydrolipoylprotein + NAD+ <=> Lipoylprotein + NADH + H+ (R03815, EC 1.8.1.4). Catalysed by dihydrolipoyl dehydrogenase: AEB_P1657, AEB_P2256.
4. From the substrate of step 2: Glycine + Tetrahydrofolate <=> Ammonia + 5,10-Methylenetetrahydrofolate. Glycine + Tetrahydrofolate + NAD+ <=> 5,10-Methylenetetrahydrofolate + Ammonia + CO2 + NADH + H+ (R01221, EC 1.4.1.27). Catalysed by glycine cleavage system P protein (glycine dehydrogenase) subunit 1: AEB_P3401; glycine cleavage system P protein (glycine dehydrogenase) subunit 2: AEB_P3402; dihydrolipoyl dehydrogenase: AEB_P1657, AEB_P2256; glycine cleavage system T protein (aminomethyltransferase): AEB_P3399; glycine cleavage system H protein: AEB_P3400.

Catechol ortho-cleavage, catechol => 3-oxoadipate (module M00568, complete in this genome)
1. Catechol <=> cis,cis-Muconate. Catechol + Oxygen <=> cis,cis-Muconate (R00817, EC 1.13.11.1). Catalysed by catechol 1,2-dioxygenase: AEB_P2438.
2. cis,cis-Muconate <=> (S)-5-Oxo-2,5-dihydrofuran-2-acetate (R06989, EC 5.5.1.1). Catalysed by muconate cycloisomerase: AEB_P2440.
3. (S)-5-Oxo-2,5-dihydrofuran-2-acetate <=> 2-Oxo-2,3-dihydrofuran-5-acetate (R06990, EC 5.3.3.4). Catalysed by muconolactone D-isomerase: AEB_P2439.
4. 2-Oxo-2,3-dihydrofuran-5-acetate <=> 3-Oxoadipate. 2-Oxo-2,3-dihydrofuran-5-acetate + H2O <=> 3-Oxoadipate (R02991, EC 3.1.1.24). Catalysed by 3-oxoadipate enol-lactonase: AEB_P2430.

Leucine biosynthesis, 2-oxoisovalerate => 2-oxoisocaproate (module M00432, complete in this genome)
1. 3-Methyl-2-oxobutanoic acid + Acetyl-CoA <=> alpha-Isopropylmalate. alpha-Isopropylmalate + CoA <=> Acetyl-CoA + 3-Methyl-2-oxobutanoic acid + H2O (R01213, EC 2.3.3.13). Catalysed by 2-isopropylmalate synthase: AEB_P1855.
2. alpha-Isopropylmalate => (2R,3S)-3-Isopropylmalate. alpha-Isopropylmalate <=> 2-Isopropylmaleate + H2O (R03968, EC 4.2.1.33). Catalysed by 3-isopropylmalate/(R)-2-methylmalate dehydratase large subunit: AEB_P3200; 3-isopropylmalate/(R)-2-methylmalate dehydratase small subunit: AEB_P3203. Then: (2R,3S)-3-Isopropylmalate <=> 2-Isopropylmaleate + H2O (R04001, EC 4.2.1.33). Catalysed by 3-isopropylmalate/(R)-2-methylmalate dehydratase large subunit: AEB_P3200; 3-isopropylmalate/(R)-2-methylmalate dehydratase small subunit: AEB_P3203.
3. (2R,3S)-3-Isopropylmalate <=> 4-Methyl-2-oxopentanoate. (2R,3S)-3-Isopropylmalate + NAD+ <=> (2S)-2-Isopropyl-3-oxosuccinate + NADH + H+ (R04426, EC 1.1.1.85). Catalysed by 3-isopropylmalate dehydrogenase: AEB_P1514. Then: 4-Methyl-2-oxopentanoate + CO2 <=> (2S)-2-Isopropyl-3-oxosuccinate (R01652). Non-enzymatic.

Fatty acid biosynthesis, initiation (module M00082, complete in this genome)
1. Acetyl-CoA <=> Malonyl-CoA. ATP + Acetyl-CoA + HCO3- <=> ADP + Orthophosphate + Malonyl-CoA (R00742, EC 6.4.1.2). Catalysed by acetyl-CoA carboxylase, biotin carboxylase subunit: AEB_P1342, AEB_P2807; acetyl-CoA carboxylase carboxyl transferase subunit alpha: AEB_P1993; acetyl-CoA carboxylase carboxyl transferase subunit beta: AEB_P1526; acetyl-CoA carboxylase biotin carboxyl carrier protein: AEB_P1343, AEB_P2806.
2. Malonyl-CoA <=> Malonyl-[acyl-carrier protein]. Malonyl-CoA + Acyl-carrier protein <=> CoA + Malonyl-[acyl-carrier protein] (R01626, EC 2.3.1.39). Catalysed by [acyl-carrier-protein] S-malonyltransferase: AEB_P1575.
3. From the substrate of step 1: Acetyl-CoA <=> Acetyl-[acyl-carrier protein]. Reaction R01624. No gene is listed for this step.
4. Acetyl-[acyl-carrier protein] + Malonyl-[acyl-carrier protein] <=> Acetoacetyl-[acp]. Reaction R04355 (AEB_P2733), as in step 1 of module M00083.
* Alternative to steps 3-4: Acetyl-CoA + Malonyl-[acyl-carrier protein] <=> Acetoacetyl-[acp]. Acetyl-CoA + Malonyl-[acyl-carrier protein] <=> Acetoacetyl-[acp] + CoA + CO2 (R10707, EC 2.3.1.180). Catalysed by 3-oxoacyl-[acyl-carrier-protein] synthase III: AEB_P2827.

dTDP-L-Rha biosynthesis, Glc-1P => dTDP-L-Rha (module M00793, complete in this genome)
1. D-Glucose 1-phosphate <=> dTDP-glucose. dTTP + D-Glucose 1-phosphate <=> Diphosphate + dTDP-glucose (R02328, EC 2.7.7.24). Catalysed by glucose-1-phosphate thymidylyltransferase: AEB_P0464.
2. dTDP-glucose <=> dTDP-4-oxo-6-deoxy-D-glucose. dTDP-glucose <=> dTDP-4-oxo-6-deoxy-D-glucose + H2O (R06513, EC 4.2.1.46). Catalysed by dTDP-glucose 4,6-dehydratase: AEB_P0462.
3. dTDP-4-oxo-6-deoxy-D-glucose <=> dTDP-4-dehydro-beta-L-rhamnose (R06514, EC 5.1.3.13). Catalysed by dTDP-4-dehydrorhamnose 3,5-epimerase: AEB_P0461.
4. dTDP-4-dehydro-beta-L-rhamnose <=> dTDP-L-rhamnose. dTDP-L-rhamnose + NADP+ <=> dTDP-4-dehydro-beta-L-rhamnose + NADPH + H+ (R02777, EC 1.1.1.133). Catalysed by dTDP-4-dehydrorhamnose reductase: AEB_P0463.

Lipoic acid biosynthesis, plants and bacteria, octanoyl-ACP => dihydrolipoyl-E2/H (module M00881, complete in this genome)
1. Octanoyl-[acp] <=> [Lipoyl-carrier protein E2]-N6-octanoyl-L-lysine. Octanoyl-[acp] + Lipoyl-carrier protein E2 <=> [Lipoyl-carrier protein E2]-N6-octanoyl-L-lysine + Acyl-carrier protein (R12427, EC 2.3.1.181). Catalysed by lipoyl(octanoyl) transferase: AEB_P1230.
2. [Lipoyl-carrier protein E2]-N6-octanoyl-L-lysine <=> Enzyme N6-(dihydrolipoyl)lysine. [Lipoyl-carrier protein E2]-N6-octanoyl-L-lysine + [Fe-S] cluster scaffold protein carrying a [4Fe-4S]2+ cluster + 2 S-Adenosyl-L-methionine + 2 Reduced [2Fe-2S] ferredoxin + 8 H+ <=> Enzyme N6-(dihydrolipoyl)lysine + [Fe-S] cluster scaffold protein + 2 Hydrogen sulfide + 4 Fe2+ + 2 L-Methionine + 2 5'-Deoxyadenosine + 2 Oxidized [2Fe-2S] ferredoxin (R12423, EC 2.8.1.8). Catalysed by lipoyl synthase: AEB_P2281.
